KBase model GCF_000092105.1: Purine metabolism
Organism: Planctopirus limnophila DSM 3776
45 reactions and 30 genes.
The model file names no subsystems; reactions are grouped by the subsystem or pathway that their identifiers have in BiGG, VMH, KEGG or MetaCyc, so a group may be only a fragment of its pathway.

reaction | equation | compartment | EC | gene rule | PMID
inosine:phosphate alpha-D-ribosyltransferase | Phosphate + Inosine ⇌ HYXN + Ribose 1-phosphate | cytosol | 2.4.2.1, 2.4.2.15 | PLIM_RS11410 | -
IMP:diphosphate phospho-D-ribosyltransferase | PRPP + HYXN → PPi + H+ + IMP | cytosol | 2.4.2.8 | PLIM_RS14995 | -
IMP:L-aspartate ligase (GDP-forming) | GTP + L-Aspartate + IMP → Phosphate + GDP + 2 H+ + Adenylosuccinate | cytosol | 6.3.4.4 | PLIM_RS10690 | -
N6-(1,2-dicarboxyethyl)AMP AMP-lyase (fumarate-forming) | Adenylosuccinate ⇌ AMP + Fumarate | cytosol | 4.3.2.2 | PLIM_RS19710 | -
1-(5'-Phosphoribosyl)-5-amino-4-(N-succinocarboxamide)-imidazole AMP-lyase | SAICAR ⇌ H+ + Fumarate + AICAR | cytosol | 4.3.2.2 | PLIM_RS19710 | -
10-Formyltetrahydrofolate:5'-phosphoribosyl-5-amino-4-imidazolecarboxamide formyltransferase | 10-Formyltetrahydrofolate + AICAR ⇌ Tetrahydrofolate + FAICAR | cytosol | 2.1.2.3 | PLIM_RS07360 | -
10-Formyltetrahydrofolate:5'-phosphoribosylglycinamide formyltransferase | 10-Formyltetrahydrofolate + GAR ⇌ H+ + Tetrahydrofolate + N-Formyl-GAR | cytosol | 2.1.2.2 | PLIM_RS09120 | -
5'-Phosphoribosylformylglycinamide:L-glutamine amido-ligase (ADP-forming) | H2O + ATP + L-Glutamine + N-Formyl-GAR → ADP + Phosphate + L-Glutamate + H+ + 5'-Phosphoribosylformylglycinamidine | cytosol | 6.3.5.3 | PLIM_RS09485 and PLIM_RS19815 | -
2-(Formamido)-N1-(5-phosphoribosyl)acetamidine cyclo-ligase (ADP-forming) | ATP + 5'-Phosphoribosylformylglycinamidine ⇌ ADP + Phosphate + H+ + AIR | cytosol | 6.3.3.1 | PLIM_RS03920 | -
IMP 1,2-hydrolase (decyclizing) | H2O + IMP ⇌ FAICAR | cytosol | 2.1.2.3, 3.5.4.10 | PLIM_RS07360 | -
IMP:NAD+ oxidoreductase | H2O + NAD + IMP ⇌ NADH + H+ + XMP | cytosol | 1.1.1.205 | PLIM_RS18055 | -
Xanthosine-5'-phosphate:L-glutamine amido-ligase (AMP-forming) | H2O + ATP + L-Glutamine + XMP → PPi + AMP + L-Glutamate + 3 H+ + GMP | cytosol | 6.3.5.2 | PLIM_RS11245 and PLIM_RS00825 | -
ATP:GMP phosphotransferase | ATP + H+ + GMP ⇌ ADP + GDP | cytosol | 2.7.4.8 | PLIM_RS10600 | -
Inosine ribohydrolase | H2O + Inosine ⇌ D-Ribose + HYXN | cytosol | 3.2.2.1, 3.2.2.2, 3.2.2.8 | PLIM_RS04185 | -
Adenosine ribohydrolase | H2O + Adenosine ⇌ D-Ribose + Adenine | cytosol | 3.2.2.1, 3.2.2.7, 3.2.2.8 | PLIM_RS04185 | -
Xanthosine ribohydrolase | H2O + Xanthosine ⇌ D-Ribose + XAN | cytosol | 3.2.2.1, 3.2.2.8 | PLIM_RS04185 | -
Guanosine ribohydrolase | H2O + Guanosine ⇌ D-Ribose + Guanine | cytosol | 3.2.2.1, 3.2.2.8 | PLIM_RS04185 | -
guanosine:phosphate alpha-D-ribosyltransferase | Phosphate + Guanosine ⇌ Guanine + Ribose 1-phosphate | cytosol | 2.4.2.1, 2.4.2.15 | PLIM_RS11410 | -
GMP:diphosphate 5-phospho-alpha-D-ribosyltransferase | PRPP + Guanine → PPi + H+ + GMP | cytosol | 2.4.2.22, 2.4.2.7, 2.4.2.8 | PLIM_RS14995 | -
Deoxyguanosine:orthophosphate ribosyltransferase | Phosphate + Deoxyguanosine ⇌ Guanine + deoxyribose-1-phosphate | cytosol | 2.4.2.1, 2.4.2.4 | PLIM_RS11410 | -
Deoxyadenosine:orthophosphate ribosyltransferase | Phosphate + Deoxyadenosine ⇌ Adenine + deoxyribose-1-phosphate | cytosol | 2.4.2.1 | PLIM_RS11410 | -
AMP:diphosphate phospho-D-ribosyltransferase | PRPP + Adenine → PPi + AMP + H+ | cytosol | 2.4.2.7, 2.4.2.8 | PLIM_RS18780 | -
Adenosine:phosphate alpha-D-ribosyltransferase | Phosphate + Adenosine ⇌ Adenine + Ribose 1-phosphate | cytosol | 2.4.2.1 | PLIM_RS11410 | -
Xanthosine:orthophosphate ribosyltransferase | Phosphate + Xanthosine ⇌ XAN + Ribose 1-phosphate | cytosol | 2.4.2.-, 2.4.2.1 | PLIM_RS11410 | -
XMP:pyrophosphate phosphoribosyltransferase | PRPP + XAN → PPi + H+ + XMP | cytosol | 2.4.2.22, 2.4.2.8 | PLIM_RS14995 | -
Deoxyinosine:orthophosphate ribosyltransferase | Phosphate + Deoxyinosine ⇌ HYXN + deoxyribose-1-phosphate | cytosol | 2.4.2.1, 2.4.2.4 | PLIM_RS11410 | -
ATP:adenylylsulfate 3'-phosphotransferase | ATP + APS ⇌ ADP + 3-phosphoadenylylsulfate + H+ | cytosol | 2.7.1.25 | PLIM_RS01615 | -
ATP:AMP phosphotransferase | ATP + AMP + H+ ⇌ 2 ADP | cytosol | 2.7.4.3 | PLIM_RS15240 and PLIM_RS03895 | -
1-(5-Phospho-D-ribosyl)-5-amino-4-imidazolecarboxylate carboxy-lyase | H+ + 5'-Phosphoribosyl-4-carboxy-5-aminoimidazole → CO2 + AIR | cytosol | 4.1.1.21 | (PLIM_RS06835 and PLIM_RS06830) or PLIM_RS06835 or PLIM_RS06830 | -
rxn04457 | 5-Hydroxy-2-oxo-4-ureido-2,5-dihydro-1H-imidazole-5-carboxylate → CO2 + (R)-Allantoin | cytosol | - | - | -
5-phosphoribosylamine:diphosphate phospho-alpha-D-ribosyltransferase (glutamate-amidating) | H2O + L-Glutamine + PRPP → PPi + L-Glutamate + H+ + 5-Phosphoribosylamine | cytosol | 2.4.2.14 | PLIM_RS06540 | -
5-Phospho-D-ribosylamine:glycine ligase (ADP-forming) | ATP + Glycine + 5-Phosphoribosylamine → ADP + Phosphate + H+ + GAR | cytosol | 6.3.4.13 | PLIM_RS09210 | -
ATP:GDP phosphotransferase | ATP + GDP ⇌ ADP + GTP | cytosol | 2.7.4.6 | PLIM_RS10490 | -
ATP:(d)GMP phosphotransferase | ATP + H+ + dGMP ⇌ ADP + dGDP | cytosol | 2.7.4.12, 2.7.4.8 | PLIM_RS10600 | -
ATP:dGDP phosphotransferase | ATP + dGDP ⇌ ADP + dGTP | cytosol | 2.7.4.6 | PLIM_RS10490 | -
dGTP triphosphohydrolase | H2O + dGTP ⇌ Deoxyguanosine + Triphosphate | cytosol | 3.1.5.1 | PLIM_RS17085 and PLIM_RS00085 | -
1-(5-Phosphoribosyl)-5-amino-4-carboxyimidazole:L-aspartate ligase (ADP-forming) | ATP + L-Aspartate + 5'-Phosphoribosyl-4-carboxy-5-aminoimidazole → ADP + Phosphate + H+ + SAICAR | cytosol | 6.3.2.6 | PLIM_RS19790 | -
ATP:IDP phosphotransferase | ATP + IDP ⇌ ADP + ITP | cytosol | 2.7.4.6 | PLIM_RS10490 | -
ATP:GTP 3'-diphosphotransferase | ATP + GTP ⇌ AMP + 2 H+ + Guanosine 5'-triphosphate,3'-diphosphate | cytosol | 2.7.6.5 | PLIM_RS22245 | -
ATP diphosphate-lyase (cyclizing; 3',5'-cyclic-AMP-forming) | ATP → PPi + H+ + cAMP | cytosol | 4.6.1.1 | (PLIM_RS22300 and PLIM_RS12530 and PLIM_RS11675) or (PLIM_RS22300 and PLIM_RS12530 and PLIM_RS11675) | -
ATP:dAMP phosphotransferase | ATP + H+ + dAMP ⇌ ADP + dADP | cytosol | 2.7.4.11, 2.7.4.3 | PLIM_RS15240 and PLIM_RS03895 | -
ATP:dADP phosphotransferase | ATP + dADP ⇌ ADP + dATP | cytosol | 2.7.4.6 | PLIM_RS10490 | -
2'-Deoxyadenosine 5'-triphosphate:oxydized-thioredoxin 2'-oxidoreductase | ATP + trdrd → H2O + dATP + trdox | cytosol | 1.17.4.2 | - | -
3'-phosphoadenylyl-sulfate sulfohydrolase | Adenosine 3-5-bisphosphate + Sulfate + 2 H+ → H2O + 3-phosphoadenylylsulfate | cytosol | 3.6.1.9, 3.6.2.2 | - | -
2'-Deoxyguanosine 5'-triphosphate:oxydized-thioredoxin 2'-oxidoreductase | GTP + trdrd → H2O + dGTP + trdox | cytosol | 1.17.4.2 | - | -